KBase model GCF_000218565.1: Starch and sucrose metabolism
Organism: Afipia carboxidovorans OM5
7 reactions and 4 genes.
The model file names no subsystems; reactions are grouped by the subsystem or pathway that their identifiers have in BiGG, VMH, KEGG or MetaCyc, so a group may be only a fragment of its pathway.

1. Maltose alpha-D-glucosylmutase, EC 5.4.99.16
   Maltose <-> TRHL  (cytosol)
   Genes: OCA5_RS05220

2. Amylomaltase (maltotriose), EC 2.4.1.25, 2.4.1.8, 3.2.1.20
   Maltose + Amylotriose <-> D-Glucose + Maltotetraose  (cytosol)
   Genes: OCA5_RS05230

3. Amylomaltase (maltotetraose), EC 2.4.1.25, 2.4.1.8, 3.2.1.20
   Maltose + Maltotetraose <-> D-Glucose + Maltopentaose  (cytosol)
   Genes: OCA5_RS05230

4. Amylomaltase (maltopentaose), EC 2.4.1.25, 2.4.1.8, 3.2.1.20
   Maltose + Maltopentaose <-> D-Glucose + Maltohexaose  (cytosol)
   Genes: OCA5_RS05230

5. alpha,alpha-Trehalose-6-phosphate phosphoglucohydrolase, EC 3.2.1.122, 3.2.1.93
   D-Glucose + D-glucose-6-phosphate -> H2O + Trehalose 6-phosphate  (cytosol)

6. Trehalose-6-phosphate phosphohydrolase, EC 3.1.3.12
   H2O + Trehalose 6-phosphate -> Phosphate + TRHL  (cytosol)
   Genes: OCA5_RS16710

7. CTP:alpha-D-glucose-1-phosphate cytidylyltransferase, EC 2.7.7.33
   CTP + Glucose-1-phosphate <-> PPi + CDP-glucose  (cytosol)
   Genes: OCA5_RS16690

Genes: OCA5_RS05230, OCA5_RS05220, OCA5_RS16710, OCA5_RS16690